Pathway: Viral life cycle - HIV-1 - Corynebacterium diphtheriae BH8
KEGG pathway cdb03250
Organism: Corynebacterium diphtheriae BH8 (Prokaryotes > Bacteria > Actinomycetota > Corynebacterium)
Projected from a reference pathway through KEGG orthologs, so not all of it need apply to this organism.
Class: Genetic Information Processing > Information processing in viruses

## Genes
- ppiA (CDBH8_0022): peptidyl-prolyl cis-trans isomerase A [K03767; EC 5.2.1.8]
